One subsystem of 997 (emmaatlls/git_repository_emma), a genome-scale metabolic model of an organism or community that the file does not name: 36 reactions and 18 genes.
The model file names no subsystems; reactions are grouped by the subsystem or pathway that their identifiers have in BiGG, VMH, KEGG or MetaCyc, so a group may be only a fragment of its pathway.

- 4-Aminobutanoate [extracellular space] + H+ [extracellular space] → 4-Aminobutanoate [cytosol] + H+ [cytosol]. 4 aminobutyrate reversible transport in via proton symport, encoded by HOBPFJ_00091. Rhea 28915, 28916; MetaNetX MNXR94994.
- Acetaldehyde [extracellular space] ⇌ Acetaldehyde [cytosol]. Acetaldehyde reversible transport, spontaneous (no gene). MetaNetX MNXR95212.
- N-Acetyl-D-mannosamine [extracellular space] + Phosphoenolpyruvate [cytosol] → N-Acetyl-D-mannosamine 6-phosphate [cytosol] + Pyruvate [cytosol]. N-acetyl-D-mannosamine transport via PTS, encoded by HOBPFJ_03494. MetaNetX MNXR95275.
- L-Arginine [extracellular space] + H+ [extracellular space] → L-Arginine [cytosol] + H+ [cytosol]. L arganine reversible transport via proton symport, encoded by HOBPFJ_00872. MetaNetX MNXR95953.
- L-Arginine [extracellular space] ⇌ L-Arginine [cytosol]. ARGtiDF, encoded by HOBPFJ_00872. Rhea 32143, 32144; MetaNetX MNXR95951.
- Benzoate [extracellular space] ⇌ Benzoate [cytosol]. Benzoate transport (diffusion), spontaneous (no gene). Rhea 32811, 32812; MetaNetX MNXR96370.
- CO2 [extracellular space] ⇌ CO2 [cytosol]. CO2 transporter via diffusion, spontaneous (no gene). MetaNetX MNXR96810.
- L-Cysteine [extracellular space] + H+ [extracellular space] → L-Cysteine [cytosol] + H+ [cytosol]. L cysteine reversible transport via proton symport, encoded by HOBPFJ_03474. MetaNetX MNXR97027.
- Deoxyadenosine [extracellular space] + H+ [extracellular space] → Deoxyadenosine [cytosol] + H+ [cytosol]. Deoxyadenosine transport in via proton symport, encoded by HOBPFJ_02164. Rhea 29979, 29980; MetaNetX MNXR97080.
- ATP [cytosol] + Deoxyribose [extracellular space] + H2O [cytosol] → ADP [cytosol] + Deoxyribose [cytosol] + H+ [cytosol] + Phosphate [cytosol]. Deoxyribose transport via ABC system, encoded by HOBPFJ_00549 and HOBPFJ_00550 and HOBPFJ_00621. MetaNetX MNXR97782.
- Fe2+ [extracellular space] → Fe2+ [cytosol]. Iron  II  transport, encoded by HOBPFJ_00763 or HOBPFJ_02460 or HOBPFJ_04849. Rhea 28486, 28487; MetaNetX MNXR99505.
- D-Fructose [extracellular space] + Phosphoenolpyruvate [cytosol] → D-Fructose 6-phosphate [cytosol] + Pyruvate [cytosol]. Fructose transport via PEP:Pyr PTS (f6p generating), encoded by HOBPFJ_04678. MetaNetX MNXR99662.
- Guanosine [extracellular space] + H+ [extracellular space] → Guanosine [cytosol] + H+ [cytosol]. Guanosine transport in via proton symport, encoded by HOBPFJ_02164. MetaNetX MNXR100434.
- Guanine [extracellular space] ⇌ Guanine [cytosol]. Guanine transport, encoded by HOBPFJ_05582. MetaNetX MNXR100465.
- H2O [extracellular space] ⇌ H2O [cytosol]. H2O transport via diffusion, spontaneous (no gene). Rhea 29667, 29668; MetaNetX MNXR98641.
- H+ [extracellular space] + L-Lysine [extracellular space] → H+ [cytosol] + L-Lysine [cytosol]. L lysine reversible transport via proton symport, encoded by HOBPFJ_00091. Rhea 28911, 28912; MetaNetX MNXR101266.
- L-Lysine [extracellular space] ⇌ L-Lysine [cytosol]. LYStiDF, encoded by HOBPFJ_00091 or HOBPFJ_00872. MetaNetX MNXR101269.
- H+ [extracellular space] + L-Lactate [extracellular space] → H+ [cytosol] + L-Lactate [cytosol]. L lactate reversible transport via proton symport, encoded by HOBPFJ_02132. Rhea 29415, 29416; MetaNetX MNXR101277.
- H+ [extracellular space] + L-Proline [extracellular space] → H+ [cytosol] + L-Proline [cytosol]. L proline reversible transport via proton symport, encoded by HOBPFJ_00361 or HOBPFJ_01064. Rhea 28963, 28964; MetaNetX MNXR103211.
- H+ [extracellular space] + Pyruvate [extracellular space] → H+ [cytosol] + Pyruvate [cytosol]. Pyruvate transport in via proton symport, encoded by HOBPFJ_00575. MetaNetX MNXR103385.
- H+ [extracellular space] + Spermidine [cytosol] → H+ [cytosol] + Spermidine [extracellular space]. Spermidine transport in via proton antiport, encoded by HOBPFJ_03146. Rhea 28735, 28736; MetaNetX MNXR104497.
- Thymine [extracellular space] ⇌ Thymine [cytosol]. Thymine reversible transport via facilated diffusion, encoded by HOBPFJ_05582. MetaNetX MNXR104853.
- Uracil [extracellular space] ⇌ Uracil [cytosol]. Uracil transport via facilated diffusion, encoded by HOBPFJ_05582. Rhea 27318, 27319; MetaNetX MNXR105147.
- H+ [extracellular space] + Xanthosine [extracellular space] → H+ [cytosol] + Xanthosine [cytosol]. Xanthosine transport in via proton symport, encoded by HOBPFJ_02164. Rhea 28939, 28940; MetaNetX MNXR105246.
- Ornithine [extracellular space] ⇌ Ornithine [cytosol]. Ornithine transport via diffusion, encoded by HOBPFJ_00872. MetaNetX MNXR102223.
- Ornithine [cytosol] + Putrescine [extracellular space] ⇌ Ornithine [extracellular space] + Putrescine [cytosol]. Putrescine/ornithine antiporter, no gene assigned. Rhea 28827, 28828; MetaNetX MNXR103336.
Boundary reactions, cytosol, both ways: N-Acetyl-L-glutamate; D-Aspartate; N-Formimidoyl-L-glutamate.
Boundary reactions, extracellular space, both ways: D Arabinose; Ethanolamine; D-Glyceraldehyde; Glycolate; Nitric oxide; Octadecenoate (n-C18:1); Pyridoxine.

Genes: HOBPFJ_00091, HOBPFJ_03494, HOBPFJ_00872, HOBPFJ_03474, HOBPFJ_02164, HOBPFJ_00549, HOBPFJ_00550, HOBPFJ_00621, HOBPFJ_00763, HOBPFJ_02460, HOBPFJ_04849, HOBPFJ_04678, HOBPFJ_05582, HOBPFJ_02132, HOBPFJ_00361, HOBPFJ_01064, HOBPFJ_00575, HOBPFJ_03146

Subsystem: Transport, extracellular